Transport reactions in Homo sapiens (part 20 of 22)
Subsystem of blankName (saracardoso/Metabolic_Models), a genome-scale metabolic model of Homo sapiens. It holds 4034 reactions and 586 genes.

3583. MAR05035
   uridine [cytosol] -> uridine [extracellular]
   Genes: SLC29A1 or SLC29A2
   Evidence: PMID 12838422, 12006583, 14747464, 16595656, 17187757, 17279066, 7479738
   MetaNetX MNXR105165 Closed in the default model.

3584. MAR06351
   Na+ [extracellular] + uridine [extracellular] -> Na+ [cytosol] + uridine [cytosol]
   Genes: SLC28A2 or SLC28A1
   Evidence: PMID 12856181, 10772724
   MetaNetX MNXR105167 Closed in the default model.

3585. MAR07719
   uridine [cytosol] <-> uridine [mitochondria]
   Genes: SLC29A1
   MetaNetX MNXR105165

3586. MAR08862
   uridine [cytosol] -> uridine [nucleus]
   MetaNetX MNXR105165 Closed in the default model.

3587. MAR07718
   uridine [cytosol] <-> uridine [lysosome]
   Genes: SLC29A3
   MetaNetX MNXR105165

3588. Uridine Transport in via Proton Symport Reversible
   H+ [extracellular] + uridine [extracellular] <-> H+ [cytosol] + uridine [cytosol]
   Genes: SLC28A3
   Rhea 29954, 29951; MetaNetX MNXR105166

3589. MAR06358
   2 Na+ [extracellular] + uridine [extracellular] -> 2 Na+ [cytosol] + uridine [cytosol]
   Genes: SLC28A3
   Evidence: PMID 12856181
   MetaNetX MNXR105168 Closed in the default model.

3590. MAR05039
   deoxyadenosine [extracellular] + Na+ [extracellular] -> deoxyadenosine [cytosol] + Na+ [cytosol]
   Genes: SLC28A1
   Evidence: PMID 12856181, 10772724
   MetaNetX MNXR105433 Closed in the default model.

3591. MAR06367
   deoxyadenosine [cytosol] <-> deoxyadenosine [extracellular]
   Genes: SLC29A1 or SLC29A2
   Evidence: PMID 12838422, 12006583, 14747464, 16595656, 17187757, 17279066, 7479738
   MetaNetX MNXR97081

3592. MAR06363
   deoxyadenosine [extracellular] + 2 Na+ [extracellular] -> deoxyadenosine [cytosol] + 2 Na+ [cytosol]
   Genes: SLC28A3
   Evidence: PMID 12856181 Closed in the default model.

3593. MAR05040
   deoxycytidine [extracellular] + Na+ [extracellular] -> deoxycytidine [cytosol] + Na+ [cytosol]
   Genes: SLC28A1
   Evidence: PMID 12856181, 10772724
   MetaNetX MNXR105434 Closed in the default model.

3594. MAR06368
   deoxycytidine [cytosol] <-> deoxycytidine [extracellular]
   Genes: SLC29A1 or SLC29A2
   Evidence: PMID 12838422, 12006583, 14747464, 16595656, 17187757, 17279066, 7479738
   MetaNetX MNXR97208

3595. MAR06364
   deoxycytidine [extracellular] + 2 Na+ [extracellular] -> deoxycytidine [cytosol] + 2 Na+ [cytosol]
   Genes: SLC28A3
   Evidence: PMID 12856181 Closed in the default model.

3596. MAR08475
   deoxycytidine [cytosol] <-> deoxycytidine [mitochondria]
   Genes: SLC29A1 or SLC29A2
   Evidence: PMID 12838422, 12006583, 14747464, 16595656, 17187757, 17279066, 7479738

3597. MAR08476
   deoxycytidine [cytosol] <-> deoxycytidine [nucleus]
   Genes: SLC29A1 or SLC29A2
   Evidence: PMID 12838422, 12006583, 14747464, 16595656, 17187757, 17279066, 7479738

3598. MAR05041
   deoxyguanosine [extracellular] + Na+ [extracellular] -> deoxyguanosine [cytosol] + Na+ [cytosol]
   Genes: SLC28A2
   Evidence: PMID 12856181, 10772724
   MetaNetX MNXR105435 Closed in the default model.

3599. MAR06366
   deoxyguanosine [cytosol] <-> deoxyguanosine [extracellular]
   Genes: SLC29A1 or SLC29A2
   Evidence: PMID 12838422, 12006583, 14747464, 16595656, 17187757, 17279066, 7479738
   MetaNetX MNXR97324

3600. MAR06359
   deoxyguanosine [extracellular] + 2 Na+ [extracellular] -> deoxyguanosine [cytosol] + 2 Na+ [cytosol]
   Genes: SLC28A3
   Evidence: PMID 12856181 Closed in the default model.

3601. MAR04997
   deoxyguanosine [cytosol] -> deoxyguanosine [mitochondria]
   Genes: SLC29A1 or SLC29A2
   Evidence: PMID 12006583, 16595656, 17187757, 3566277
   MetaNetX MNXR97324

3602. MAR05444
   ATP [cytosol] + H2O [cytosol] + S-glutathionyl-2-4-dinitrobenzene [cytosol] -> ADP [cytosol] + H+ [cytosol] + Pi [cytosol] + S-glutathionyl-2-4-dinitrobenzene [extracellular]
   Genes: ABCC5
   MetaNetX MNXR105502

3603. MAR05445
   ATP [cytosol] + H2O [cytosol] + S-glutathionyl-ethacrynic acid [cytosol] -> ADP [cytosol] + H+ [cytosol] + Pi [cytosol] + S-glutathionyl-ethacrynic acid [extracellular]
   Genes: ABCC5
   MetaNetX MNXR105503

3604. MAR05987
   Fe2+ [extracellular] + H+ [extracellular] -> Fe2+ [cytosol] + H+ [cytosol]
   Genes: SLC11A1 or SLC11A2 or SLC40A1
   Evidence: PMID 14530970
   Rhea 29581, 29579; MetaNetX MNXR99505

3605. MAR09197
   Fe2+ [cytosol] -> Fe2+ [extracellular]
   Genes: SLC40A1
   Rhea 28487, 28486

3606. MAR05420
   Fe2+ [cytosol] -> Fe2+ [mitochondria]
   Genes: SLC25A37 or SLC25A28
   MetaNetX MNXR99501

3607. Transport of Iron (Fe2+), Mitochondrial
   Fe2+ [cytosol] + H+ [inner mitochondria] -> Fe2+ [mitochondria] + H+ [mitochondria]
   Evidence: PMID 10383398, 12755454
   MetaNetX MNXR99501 Closed in the default model.

3608. MAR05989
   H+ [extracellular] + zinc [extracellular] -> H+ [cytosol] + zinc [cytosol]
   Genes: SLC7A6 or SLC39A14 or SLC11A2 or SLC39A8 or SLC39A5 or SLC39A6 or SLC39A3 or SLC39A1 or SLC39A4 or SLC39A2 or SLC39A10
   Evidence: PMID 14530970
   MetaNetX MNXR105981 Closed in the default model.

3609. MAR06370
   zinc [cytosol] -> zinc [extracellular]
   Genes: SLC30A1
   Evidence: PMID 12748859
   MetaNetX MNXR105280 Closed in the default model.

3610. MAR06059
   H+ [extracellular] + thiamin [extracellular] -> H+ [cytosol] + thiamin [cytosol]
   Genes: SLC19A2 or SLC19A3
   Evidence: PMID 14770311
   MetaNetX MNXR104829 Closed in the default model.

3611. Transport of Thiamine
   ATP [cytosol] + H2O [cytosol] + thiamin [cytosol] -> ADP [cytosol] + H+ [cytosol] + Pi [cytosol] + thiamin [extracellular]
   Evidence: PMID 10964259, 8254515
   MetaNetX MNXR104816 Closed in the default model.

3612. Thiamine Transprot (Passive - Red Blood Cell)
   thiamin [extracellular] <-> thiamin [cytosol]
   Evidence: PMID 21749716
   MetaNetX MNXR104831

3613. Thiamine Transport in via Proton Antiport
   H+ [cytosol] + thiamin [extracellular] -> H+ [extracellular] + thiamin [cytosol]
   Genes: SLC19A2 or SLC19A3
   MetaNetX MNXR104829 Closed in the default model.

3614. MAR06186
   HCO3- [cytosol] + prostaglandin D2 [extracellular] + S-glutathionyl-ethacrynic acid [cytosol] -> HCO3- [extracellular] + prostaglandin D2 [cytosol] + S-glutathionyl-ethacrynic acid [extracellular]
   Genes: SLCO1B1
   Evidence: PMID 14579113, 11076396
   MetaNetX MNXR106177 Closed in the default model.

3615. MAR06200
   HCO3- [cytosol] + prostaglandin F2alpha [extracellular] + S-glutathionyl-2-4-dinitrobenzene [cytosol] -> HCO3- [extracellular] + prostaglandin F2alpha [cytosol] + S-glutathionyl-2-4-dinitrobenzene [extracellular]
   Genes: SLCO1B1
   Evidence: PMID 14579113, 11076396
   MetaNetX MNXR106191 Closed in the default model.

3616. MAR06201
   HCO3- [cytosol] + prostaglandin F2alpha [extracellular] + S-glutathionyl-ethacrynic acid [cytosol] -> HCO3- [extracellular] + prostaglandin F2alpha [cytosol] + S-glutathionyl-ethacrynic acid [extracellular]
   Genes: SLCO1B1
   Evidence: PMID 14579113, 11076396
   MetaNetX MNXR106192 Closed in the default model.

3617. MAR06354
   deoxyinosine [extracellular] + Na+ [extracellular] -> deoxyinosine [cytosol] + Na+ [cytosol]
   Genes: SLC28A2 or SLC28A3
   Evidence: PMID 12856181, 10772724
   MetaNetX MNXR106296 Closed in the default model.

3618. MAR06369
   deoxyinosine [cytosol] -> deoxyinosine [extracellular]
   Genes: SLC29A1 or SLC29A2
   Evidence: PMID 12838422, 12006583, 14747464, 16595656, 17187757, 17279066, 7479738
   MetaNetX MNXR97466 Closed in the default model.

3619. MAR06365
   deoxyinosine [extracellular] + 2 Na+ [extracellular] -> deoxyinosine [cytosol] + 2 Na+ [cytosol]
   Genes: SLC28A3
   Evidence: PMID 12856181 Closed in the default model.

3620. MAR06991
   nitrite [cytosol] -> nitrite [extracellular]
   Rhea 28986, 28983 Closed in the default model.

3621. Nitrite Dioxide Transport, Assumed Diffusion
   H+ [extracellular] + nitrite [extracellular] <-> H+ [cytosol] + nitrite [cytosol]
   Rhea 28982, 28979; MetaNetX MNXR101984

3622. MAR07629, EC 3.6.3.8
   ATP [cytosol] + 2 Ca2+ [cytosol] + H2O [cytosol] -> ADP [cytosol] + 2 Ca2+ [extracellular] + H+ [cytosol] + Pi [cytosol]
   Genes: ATP2C1 or ATP2B4 or ATP2C2 or ATP2B3 or ATP2B1 or ATP2A3 or ATP2B2 or ATP2A2 or ATP2A1
   MetaNetX MNXR96438 Closed in the default model.

3623. Na+/Ca2+-NH4+ Antiport
   Ca2+ [extracellular] + 4 Na+ [cytosol] + NH4+ [extracellular] -> Ca2+ [cytosol] + 4 Na+ [extracellular] + NH4+ [cytosol]
   Genes: SLC24A1 or SLC24A2
   Evidence: PMID 10484410, 10662833, 11294880, 12379639, 14770312, 9478004
   MetaNetX MNXR101921 Closed in the default model.

3624. MAR07630
   Ca2+ [cytosol] + 3 Na+ [extracellular] -> Ca2+ [extracellular] + 3 Na+ [cytosol]
   Genes: SLC8A3 or SLC8A2 or SLC8A1
   MetaNetX MNXR96461 Closed in the default model.

3625. Calcium (Ca+2) Transport via Diffusion (Extracellular to Cytosol)
   Ca2+ [extracellular] -> Ca2+ [cytosol]
   Evidence: PMID 21749716
   MetaNetX MNXR96436 Closed in the default model.

3626. MAR07631
   Ca2+ [cytosol] + K+ [cytosol] + 4 Na+ [extracellular] -> Ca2+ [extracellular] + K+ [extracellular] + 4 Na+ [cytosol]
   Genes: SLC24A1 or SLC24A4 or SLC24A2 or SLC24A3 or SLC24A5
   MetaNetX MNXR101920 Closed in the default model.

3627. MAR07632
   Ca2+ [cytosol] + 4 Na+ [extracellular] + NH3 [cytosol] -> Ca2+ [extracellular] + 4 Na+ [cytosol] + NH3 [extracellular]
   Genes: SLC24A1 or SLC24A2
   MetaNetX MNXR101921 Closed in the default model.

3628. Ca ATPase, EC 3.6.3.6
   ATP [cytosol] + Ca2+ [cytosol] + H2O [cytosol] -> ADP [cytosol] + Ca2+ [extracellular] + H+ [extracellular] + Pi [cytosol]
   Genes: ATP2B4 or ATP2B3 or ATP2B1 or ATP2B2
   Evidence: PMID 7876199, 8396145
   MetaNetX MNXR96438 Closed in the default model.

3629. Transport of Homocarnosine
   Ca2+ [cytosol] + H+ [extracellular] + homocarnosine [cytosol] -> Ca2+ [extracellular] + H+ [cytosol] + homocarnosine [extracellular]
   Evidence: PMID 24514908 Closed in the default model.

3630. MAR07639
   D-aspartate [extracellular] + H+ [extracellular] + K+ [cytosol] + 3 Na+ [extracellular] -> D-aspartate [cytosol] + H+ [cytosol] + K+ [extracellular] + 3 Na+ [cytosol]
   Genes: SLC1A3 or SLC1A6 or SLC1A1 or SLC1A2 or SLC1A7
   MetaNetX MNXR96082 Closed in the default model.

3631. MAR07640
   D-aspartate [cytosol] <-> D-aspartate [peroxisome]
   MetaNetX MNXR96081

3632. D-Aspartate Transport, Extracellular
   D-aspartate [cytosol] <-> D-aspartate [extracellular]
   MetaNetX MNXR96081

3633. MAR07650
   ATP [cytosol] + estradiol-17beta 3-glucuronide [cytosol] + H2O [cytosol] -> ADP [cytosol] + estradiol-17beta 3-glucuronide [extracellular] + H+ [cytosol] + Pi [cytosol]
   Genes: ABCC4
   MetaNetX MNXR97953

3634. MAR07651
   estradiol-17beta 3-glucuronide [extracellular] + HCO3- [cytosol] -> estradiol-17beta 3-glucuronide [cytosol] + HCO3- [extracellular]
   Genes: SLCO1A2 or SLCO4A1 or SLCO1B3 or SLCO1B1 or SLCO1C1
   MetaNetX MNXR97952 Closed in the default model.

3635. MAR07649
   estradiol-17beta 3-glucuronide [cytosol] <-> estradiol-17beta 3-glucuronide [endoplasmic reticulum]
   Genes: SLCO1A2 or SLCO4A1 or SLCO1B3 or SLCO1B1 or SLCO1C1
   MetaNetX MNXR97954

3636. 17Beta-Estradiol 3-Glucosiduronic Acid Transport by ABCa8
   ATP [cytosol] + estradiol-17beta 3-glucuronide [extracellular] + H2O [cytosol] -> ADP [cytosol] + estradiol-17beta 3-glucuronide [cytosol] + H+ [cytosol] + Pi [cytosol]
   Genes: ABCA8 Closed in the default model.

3637. MAR07666
   biotin [extracellular] + H+ [extracellular] -> biotin [cytosol] + H+ [cytosol]
   Genes: SLC16A1
   MetaNetX MNXR96334

3638. MAR07665
   biotin [cytosol] -> biotin [nucleus]
   Rhea 28461, 28458; MetaNetX MNXR96333 Closed in the default model.

3639. Release of Biotin Across the Basolatral Membrane
   biotin [cytosol] -> biotin [extracellular]
   Evidence: PMID 1953660, 21749321
   Rhea 28459, 28458; MetaNetX MNXR96333

3640. MAR07667
   ATP [cytosol] + biotin [extracellular] + H2O [cytosol] + 2 Na+ [extracellular] -> ADP [cytosol] + biotin [cytosol] + H+ [cytosol] + 2 Na+ [cytosol] + Pi [cytosol]
   Genes: SLC5A6
   MetaNetX MNXR96336

3641. MAR09609
   biotin [extracellular] + 2 Na+ [extracellular] -> biotin [cytosol] + 2 Na+ [cytosol]
   Genes: SLC5A6

3642. Biotin Transport via Sodium Symport
   ATP [cytosol] + biotin [extracellular] + H2O [cytosol] + Na+ [extracellular] -> ADP [cytosol] + biotin [cytosol] + H+ [cytosol] + Na+ [cytosol] + Pi [cytosol]
   Genes: SLC5A6
   Evidence: PMID 10329687, 10334869, 12646417, 15561972, 9516450
   MetaNetX MNXR96336

3643. Biotin Uptake (Antiport)
   biotin [extracellular] + H+ [cytosol] -> biotin [cytosol] + H+ [extracellular]
   Genes: SLC19A3
   Evidence: PMID 14770311, 15623830
   MetaNetX MNXR96337 Closed in the default model.

3644. MAR08015
   vitamin D3 [cytosol] -> vitamin D3 [extracellular]
   MetaNetX MNXR105203

3645. MAR08076
   2 HCO3- [cytosol] + Na+ [cytosol] -> 2 HCO3- [extracellular] + Na+ [extracellular]
   Genes: SLC4A7 or SLC4A4 or SLC4A9 or SLC4A5
   MetaNetX MNXR94798 Closed in the default model.

3646. MAR08077
   3 HCO3- [cytosol] + Na+ [cytosol] -> 3 HCO3- [extracellular] + Na+ [extracellular]
   Genes: SLC4A7 or SLC4A4 or SLC4A9 or SLC4A5
   MetaNetX MNXR94894 Closed in the default model.

3647. MAR08364
   acetone [extracellular] + H+ [extracellular] -> acetone [cytosol] + H+ [cytosol]
   Genes: SLC16A7 or SLC16A3 or SLC16A1
   MetaNetX MNXR95230

3648. MAR08365
   acetone [cytosol] + H+ [inner mitochondria] -> acetone [mitochondria] + H+ [mitochondria]
   Genes: SLC16A1
   MetaNetX MNXR95230

3649. Free Diffusion
   acetone [mitochondria] -> acetone [extracellular]
   Evidence: PMID 4358819

3650. MAR08635
   bilirubin [extracellular] + HCO3- [cytosol] -> bilirubin [cytosol] + HCO3- [extracellular]
   Genes: SLCO1B1
   MetaNetX MNXR96261 Closed in the default model.

3651. MAR08922
   2 ATP [cytosol] + 2 H2O [cytosol] + 3 L-metanephrine [cytosol] -> 2 ADP [cytosol] + 2 H+ [cytosol] + 3 L-metanephrine [extracellular] + 2 Pi [cytosol]
   MetaNetX MNXR101465

3652. Transport of Metanephrine
   L-metanephrine [extracellular] -> L-metanephrine [cytosol]
   Evidence: PMID 24870542 Closed in the default model.

3653. Metanephrine Secretion via Secretory Vesicle (ATP Driven), EC 1.1.1.37
   ATP [cytosol] + H2O [cytosol] + L-metanephrine [cytosol] -> ADP [cytosol] + H+ [cytosol] + L-metanephrine [extracellular] + Pi [cytosol]
   MetaNetX MNXR101465 Closed in the default model.

3654. MAR08923
   ATP [cytosol] + H2O [cytosol] + phylloquinone [extracellular] -> ADP [cytosol] + H+ [cytosol] + phylloquinone [cytosol] + Pi [cytosol]
   MetaNetX MNXR102652 Closed in the default model.

3655. Transport of Vitamin K into Lymph
   phylloquinone [cytosol] -> phylloquinone [extracellular]
   Evidence: PMID 18841274
   MetaNetX MNXR105205 Closed in the default model.

3656. MAR08929
   D-proline [extracellular] + H+ [extracellular] -> D-proline [cytosol] + H+ [cytosol]
   Genes: SLC36A1
   MetaNetX MNXR103188 Closed in the default model.

3657. D-Proline Transport, Extracellular
   D-proline [cytosol] -> D-proline [extracellular]
   MetaNetX MNXR103209 Closed in the default model.

3658. MAR08932
   HCO3- [cytosol] + prostaglandin D2 [extracellular] -> HCO3- [extracellular] + prostaglandin D2 [cytosol]
   Genes: SLCO2A1
   MetaNetX MNXR103198 Closed in the default model.

3659. MAR09178
   etiocholanolone [cytosol] <-> etiocholanolone [extracellular]

3660. MAR09180
   D-ornithine [cytosol] -> D-ornithine [extracellular] Closed in the default model.

3661. Transport of Ornithine, Extracellular Space
   D-ornithine [cytosol] + H+ [extracellular] <-> D-ornithine [extracellular] + H+ [cytosol]
   Evidence: PMID 12807890

3662. MAR09195
   creatinine [cytosol] <-> creatinine [extracellular]
   Genes: SLC22A2

3663. MAR09619
   creatinine [extracellular] + H+ [extracellular] -> creatinine [cytosol] + H+ [cytosol]
   Genes: SLC47A1 or SLC47A2 Closed in the default model.

3664. MAR09649
   coproporphyrin I [cytosol] <-> coproporphyrin I [extracellular]

3665. Transport by OATP1B Carriers into Extracellular Space
   coproporphyrin I [extracellular] + HCO3- [cytosol] -> coproporphyrin I [cytosol] + HCO3- [extracellular]
   Genes: SLCO1B3 or SLCO1B1
   Evidence: PMID 26383540 Closed in the default model.

3666. Transport by Atb Binding Cassette Transporter ABCc2 into Extracellular Space, EC 3.6.3.44
   ATP [cytosol] + coproporphyrin I [cytosol] + H2O [cytosol] -> ADP [cytosol] + coproporphyrin I [extracellular] + H+ [cytosol] + Pi [cytosol]
   Genes: ABCC2
   Evidence: PMID 19656454 Closed in the default model.

3667. MAR09650
   coproporphyrin III [cytosol] -> coproporphyrin III [extracellular] Closed in the default model.

3668. Transport by OATP1B Carriers into Extracellular Space, EC 3.6.3.44
   coproporphyrin III [extracellular] + HCO3- [cytosol] -> coproporphyrin III [cytosol] + HCO3- [extracellular]
   Genes: SLCO1B3 or SLCO1B1 or SLCO2B1
   Evidence: PMID 26383540

3669. Transport by Atb Binding Cassette Transporter ABCc2 into Extracellular Space
   ATP [cytosol] + coproporphyrin III [cytosol] + H2O [cytosol] -> ADP [cytosol] + coproporphyrin III [extracellular] + H+ [cytosol] + Pi [cytosol]
   Genes: ABCC2 or ABCB6
   Evidence: PMID 19656454, 25573285 Closed in the default model.

3670. MAR02116
   vitamin D3 [cytosol] + H+ [inner mitochondria] -> H+ [mitochondria] + vitamin D3 [mitochondria]
   Genes: FOSL1 Closed in the default model.

3671. Vitamin D3 Transport from Mitochondria
   vitamin D3 [mitochondria] -> vitamin D3 [cytosol]
   MetaNetX MNXR105203 Closed in the default model.

3672. Vitamin D3 Transport in Mitochondria
   vitamin D3 [cytosol] -> vitamin D3 [mitochondria]
   MetaNetX MNXR105203 Closed in the default model.

3673. MAR02127
   calcitriol [cytosol] <-> calcitriol [mitochondria]

3674. MAR02141, EC 1.14.13.126
   calcitriol + H+ + NADPH + O2 -> calcitetrol + H2O + NADP+  (mitochondria)
   Genes: CYP24A1
   KEGG R09515

3675. MAR04743
   5-aminolevulinate [cytosol] -> 5-aminolevulinate [mitochondria]
   Rhea 64819, 64816; MetaNetX MNXR95062 Closed in the default model.

3676. MAR06332
   ATP [mitochondria] + dADP [cytosol] -> ATP [cytosol] + dADP [mitochondria]
   Genes: SLC25A19
   Evidence: PMID 14598172
   MetaNetX MNXR97631

3677. MAR07804
   dADP [mitochondria] + dCDP [cytosol] <-> dADP [cytosol] + dCDP [mitochondria]
   Genes: SLC25A19
   MetaNetX MNXR97628

3678. MAR06335
   ADP [mitochondria] + dADP [cytosol] -> ADP [cytosol] + dADP [mitochondria]
   Genes: SLC25A19
   Evidence: PMID 14598172
   MetaNetX MNXR97630

3679. MAR07806
   dADP [mitochondria] + dGDP [cytosol] <-> dADP [cytosol] + dGDP [mitochondria]
   Genes: SLC25A19
   MetaNetX MNXR97629

3680. MAR07812
   dADP [cytosol] + dUDP [mitochondria] <-> dADP [mitochondria] + dUDP [cytosol]
   Genes: SLC25A19
   MetaNetX MNXR97634

3681. MAR07820
   dADP [cytosol] + dTDP [mitochondria] <-> dADP [mitochondria] + dTDP [cytosol]
   Genes: SLC25A19
   MetaNetX MNXR97642

3682. MAR07831
   dADP [mitochondria] + dUTP [cytosol] -> dADP [cytosol] + dUTP [mitochondria]
   Genes: SLC25A19
   MetaNetX MNXR97653

3683. MAR07838
   dADP [mitochondria] + dTTP [cytosol] -> dADP [cytosol] + dTTP [mitochondria]
   Genes: SLC25A19
   MetaNetX MNXR97662

3684. MAR07844
   dADP [mitochondria] + dCTP [cytosol] -> dADP [cytosol] + dCTP [mitochondria]
   Genes: SLC25A19
   MetaNetX MNXR97667

3685. MAR07847
   dADP [mitochondria] + dGTP [cytosol] -> dADP [cytosol] + dGTP [mitochondria]
   Genes: SLC25A19
   MetaNetX MNXR97672

3686. MAR07854
   dADP [mitochondria] + dATP [cytosol] -> dADP [cytosol] + dATP [mitochondria]
   Genes: SLC25A19
   MetaNetX MNXR97175

3687. MAR07808
   dTDP [cytosol] + dUDP [mitochondria] <-> dTDP [mitochondria] + dUDP [cytosol]
   Genes: SLC25A19
   MetaNetX MNXR97632

3688. MAR07818
   dGDP [cytosol] + dTDP [mitochondria] <-> dGDP [mitochondria] + dTDP [cytosol]
   Genes: SLC25A19
   MetaNetX MNXR97641

3689. MAR07810
   dGDP [cytosol] + dUDP [mitochondria] <-> dGDP [mitochondria] + dUDP [cytosol]
   Genes: SLC25A19
   MetaNetX MNXR97633

3690. MAR07824
   dCDP [mitochondria] + dGDP [cytosol] <-> dCDP [cytosol] + dGDP [mitochondria]
   Genes: SLC25A19
   MetaNetX MNXR97644

3691. MAR07814
   dCDP [cytosol] + dUDP [mitochondria] <-> dCDP [mitochondria] + dUDP [cytosol]
   Genes: SLC25A19
   MetaNetX MNXR97635

3692. MAR07822
   dCDP [cytosol] + dTDP [mitochondria] <-> dCDP [mitochondria] + dTDP [cytosol]
   Genes: SLC25A19
   MetaNetX MNXR97643

3693. MAR07830
   dATP [cytosol] + dCDP [mitochondria] -> dATP [mitochondria] + dCDP [cytosol]
   Genes: SLC25A19
   MetaNetX MNXR97652

3694. MAR07825
   ADP [mitochondria] + dCDP [cytosol] -> ADP [cytosol] + dCDP [mitochondria]
   Genes: SLC25A19
   MetaNetX MNXR97646

3695. MAR07832
   dCDP [mitochondria] + dUTP [cytosol] -> dCDP [cytosol] + dUTP [mitochondria]
   Genes: SLC25A19
   MetaNetX MNXR97654

3696. MAR07826
   ATP [mitochondria] + dCDP [cytosol] -> ATP [cytosol] + dCDP [mitochondria]
   Genes: SLC25A19
   MetaNetX MNXR97647

3697. MAR07840
   dCDP [mitochondria] + dTTP [cytosol] -> dCDP [cytosol] + dTTP [mitochondria]
   Genes: SLC25A19
   MetaNetX MNXR97664

3698. MAR07841
   dCDP [mitochondria] + dCTP [cytosol] -> dCDP [cytosol] + dCTP [mitochondria]
   Genes: SLC25A19
   MetaNetX MNXR97204

3699. MAR07852
   dCDP [mitochondria] + dGTP [cytosol] -> dCDP [cytosol] + dGTP [mitochondria]
   Genes: SLC25A19
   MetaNetX MNXR97676

3700. MAR07815
   ATP [mitochondria] + dTDP [cytosol] -> ATP [cytosol] + dTDP [mitochondria]
   Genes: SLC25A19
   MetaNetX MNXR97639

3701. MAR07827
   dTDP [mitochondria] + dUTP [cytosol] -> dTDP [cytosol] + dUTP [mitochondria]
   Genes: SLC25A19
   MetaNetX MNXR97649

3702. MAR07816
   ADP [mitochondria] + dTDP [cytosol] -> ADP [cytosol] + dTDP [mitochondria]
   Genes: SLC25A19
   MetaNetX MNXR97640

3703. MAR07836
   dTDP [mitochondria] + dTTP [cytosol] -> dTDP [cytosol] + dTTP [mitochondria]
   Genes: SLC25A19
   MetaNetX MNXR97660

3704. MAR07856
   dTDP [cytosol] -> dTDP [nucleus]
   MetaNetX MNXR97803 Closed in the default model.

3705. MAR07848
   dATP [cytosol] + dTDP [mitochondria] -> dATP [mitochondria] + dTDP [cytosol]
   Genes: SLC25A19
   MetaNetX MNXR97673

3706. MAR07850
   dGTP [cytosol] + dTDP [mitochondria] -> dGTP [mitochondria] + dTDP [cytosol]
   Genes: SLC25A19
   MetaNetX MNXR97675

3707. MAR06334
   ATP [mitochondria] + dUDP [cytosol] -> ATP [cytosol] + dUDP [mitochondria]
   Genes: SLC25A19
   Evidence: PMID 14598172
   MetaNetX MNXR97637

3708. MAR07828
   dUDP [mitochondria] + dUTP [cytosol] -> dUDP [cytosol] + dUTP [mitochondria]
   Genes: SLC25A19
   MetaNetX MNXR97650

3709. MAR06337
   ADP [mitochondria] + dUDP [cytosol] -> ADP [cytosol] + dUDP [mitochondria]
   Genes: SLC25A19
   Evidence: PMID 14598172
   MetaNetX MNXR97636

3710. MAR07835
   dTTP [cytosol] + dUDP [mitochondria] -> dTTP [mitochondria] + dUDP [cytosol]
   Genes: SLC25A19
   MetaNetX MNXR97659

3711. MAR07858
   dUDP [cytosol] -> dUDP [nucleus]
   MetaNetX MNXR97812 Closed in the default model.

3712. MAR07839
   dATP [cytosol] + dUDP [mitochondria] -> dATP [mitochondria] + dUDP [cytosol]
   Genes: SLC25A19
   MetaNetX MNXR97663

3713. MAR07842
   dCTP [cytosol] + dUDP [mitochondria] -> dCTP [mitochondria] + dUDP [cytosol]
   Genes: SLC25A19
   MetaNetX MNXR97665

3714. MAR07849
   dGTP [cytosol] + dUDP [mitochondria] -> dGTP [mitochondria] + dUDP [cytosol]
   Genes: SLC25A19
   MetaNetX MNXR97674

3715. MAR07829
   dGDP [mitochondria] + dUTP [cytosol] -> dGDP [cytosol] + dUTP [mitochondria]
   Genes: SLC25A19
   MetaNetX MNXR97651

3716. MAR06333
   ATP [mitochondria] + dGDP [cytosol] -> ATP [cytosol] + dGDP [mitochondria]
   Genes: SLC25A19
   Evidence: PMID 14598172
   MetaNetX MNXR97648

3717. MAR07837
   dGDP [mitochondria] + dTTP [cytosol] -> dGDP [cytosol] + dTTP [mitochondria]
   Genes: SLC25A19
   MetaNetX MNXR97661

3718. MAR06336
   ADP [mitochondria] + dGDP [cytosol] -> ADP [cytosol] + dGDP [mitochondria]
   Genes: SLC25A19
   Evidence: PMID 14598172
   MetaNetX MNXR106294

3719. MAR07843
   dCTP [cytosol] + dGDP [mitochondria] -> dCTP [mitochondria] + dGDP [cytosol]
   Genes: SLC25A19
   MetaNetX MNXR97666

3720. MAR07851
   dGDP [mitochondria] + dGTP [cytosol] -> dGDP [cytosol] + dGTP [mitochondria]
   Genes: SLC25A19
   MetaNetX MNXR97327

3721. MAR07853
   dATP [cytosol] + dGDP [mitochondria] -> dATP [mitochondria] + dGDP [cytosol]
   Genes: SLC25A19
   MetaNetX MNXR97677

3722. MAR09179
   D-ornithine [cytosol] <-> D-ornithine [peroxisome]

3723. Transport of Ornithine, Peroxisomal
   D-ornithine [peroxisome] + H+ [cytosol] -> D-ornithine [cytosol] + H+ [peroxisome]
   Evidence: PMID 12807890 Closed in the default model.

3724. MAR05424
   N-acetylneuraminate [cytosol] <-> N-acetylneuraminate [nucleus]
   Rhea 28994, 28991; MetaNetX MNXR95292

3725. MAR08828
   PI pool [cytosol] -> PI pool [nucleus]
   MetaNetX MNXR102336 Closed in the default model.

3726. MAR08894
   GMP [cytosol] -> GMP [nucleus]
   MetaNetX MNXR100386 Closed in the default model.

3727. MAR07196
   H+ [cytosol] + N-acetylneuraminate [cytosol] <-> H+ [lysosome] + N-acetylneuraminate [lysosome]
   Genes: SLC17A5
   Rhea 28990, 28987; MetaNetX MNXR95291

3728. MAR07727
   GMP [cytosol] <-> GMP [lysosome]

3729. MAR07331
   GMP [cytosol] <-> GMP [Golgi apparatus]
   MetaNetX MNXR100386

3730. MAR07733
   GDP-L-fucose [cytosol] + GMP [Golgi apparatus] <-> GDP-L-fucose [Golgi apparatus] + GMP [cytosol]
   Genes: SLC35C1
   MetaNetX MNXR100089

3731. MAR01672
   7alpha-hydroxycholest-4-en-3-one [cytosol] <-> 7alpha-hydroxycholest-4-en-3-one [endoplasmic reticulum]
   Evidence: PMID 12543708
   MetaNetX MNXR105234

3732. Active Transport
   7alpha-hydroxycholest-4-en-3-one [endoplasmic reticulum] + ATP [endoplasmic reticulum] + H2O [endoplasmic reticulum] -> 7alpha-hydroxycholest-4-en-3-one [cytosol] + ADP [endoplasmic reticulum] + H+ [endoplasmic reticulum] + Pi [endoplasmic reticulum]
   Evidence: PMID 12543708
   MetaNetX MNXR105427 Closed in the default model.

3733. Transport of 7Alpha-Hydroxycholest-4-En-3-One, Active Transport
   7alpha-hydroxycholest-4-en-3-one [cytosol] + ATP [cytosol] + H2O [cytosol] -> ADP [cytosol] + H+ [cytosol] + Pi [cytosol] + 7alpha-hydroxycholest-4-en-3-one [extracellular]
   Genes: ABCB11 or ABCC3 or ABCC11
   Evidence: PMID 19498215

3734. Transport of 7Alpha-Hydroxycholest-4-En-3-One, Sodium Symport
   7alpha-hydroxycholest-4-en-3-one [cytosol] + Na+ [cytosol] <-> Na+ [extracellular] + 7alpha-hydroxycholest-4-en-3-one [extracellular]
   Genes: SLC10A1
   Evidence: PMID 19498215

3735. MAR05203
   apoB100 [cytosol] -> apoB100 [endoplasmic reticulum]
   Evidence: PMID 12006608 Closed in the default model.

3736. MAR05211
   apoE [cytosol] -> apoE [endoplasmic reticulum]
   Evidence: PMID 12006608 Closed in the default model.

3737. MAR09177
   etiocholanolone [cytosol] <-> etiocholanolone [endoplasmic reticulum]

3738. Transport of 3Alpha-Hydroxy-5Beta-Androstan-17-One, Endoplasmatic Reticulum
   ATP [cytosol] + etiocholanolone [endoplasmic reticulum] + H2O [cytosol] -> ADP [cytosol] + etiocholanolone [cytosol] + H+ [cytosol] + Pi [cytosol]
   Evidence: PMID 15290871 Closed in the default model.

3739. Transport of 3Alpha-Hydroxy-5Beta-Androstan-17-One, Extracellular
   ATP [cytosol] + etiocholanolone [cytosol] + H2O [cytosol] -> ADP [cytosol] + etiocholanolone [extracellular] + H+ [cytosol] + Pi [cytosol]
   Genes: ABCB1
   Evidence: PMID 15290871 Closed in the default model.

3740. Transport of Pristanoyl Coenzyme A, Peroxisomal
   Pristanoyl Coenzyme A [peroxisome] -> Pristanoyl Coenzyme A [cytosol]
   MetaNetX MNXR103184 Closed in the default model.

3741. Transport of Pristanoylcoa from Cytosol to Peroxisomes.
   ATP [cytosol] + H2O [cytosol] + Pristanoyl Coenzyme A [cytosol] -> ADP [cytosol] + H+ [cytosol] + Pi [cytosol] + Pristanoyl Coenzyme A [peroxisome]
   Genes: ABCD3
   Evidence: PMID 11356164
   MetaNetX MNXR103183

3742. Phosphatidylserine Flippase
   ATP [cytosol] + H2O [cytosol] + PS-LD pool [extracellular] -> ADP [cytosol] + H+ [cytosol] + Pi [cytosol] + PS-LD pool [cytosol]
   Genes: ATP8A1 or ATP10A
   Evidence: PMID 10198212, 10856717, 11353404
   MetaNetX MNXR103247

3743. Phosphatidylserine Flippase
   ATP [cytosol] + H2O [cytosol] + PS-LD pool [cytosol] -> ADP [cytosol] + H+ [cytosol] + Pi [cytosol] + PS-LD pool [mitochondria]
   Genes: ATP8A1 or ATP10A
   Evidence: PMID 10198212, 10856717, 11353404
   MetaNetX MNXR103249

3744. Transport of Phosphatidylserine, EC 2.7.8.8
   PS-LD pool [extracellular] <-> PS-LD pool [cytosol]
   MetaNetX MNXR103316

3745. Phosphatidylserine Transport by ABCa1
   ATP [cytosol] + H2O [cytosol] + PS-LD pool [cytosol] -> ADP [cytosol] + H+ [cytosol] + Pi [cytosol] + PS-LD pool [extracellular]
   Genes: ABCA1 Closed in the default model.

3746. Cholesterol Ester Transporter
   cholesterol-ester pool [extracellular] <-> cholesterol-ester pool [cytosol]
   Evidence: PMID 12840657
   MetaNetX MNXR105236

3747. Transport of Cholesterol Ester
   cholesterol-ester pool [cytosol] -> cholesterol-ester pool [extracellular] Closed in the default model.

3748. Free Diffusion
   HCO3- [cytosol] <-> HCO3- [mitochondria]
   Evidence: PMID 911815
   Rhea 28698, 28695; MetaNetX MNXR100484

3749. Release of B12 by SIMPle Diffusion
   cobamide-coenzyme [cytosol] -> cobamide-coenzyme [extracellular]
   MetaNetX MNXR96480

3750. Transport of Adenosylcobalamin into the Intestine
   cobamide-coenzyme [extracellular] -> cobamide-coenzyme [cytosol]
   Genes: CUBN and CBLIF and AMN
   Evidence: PMID 19832808

3751. Transport of Glycylproline by the Apical Pept1 Amino Acid Transporters
   H+ [extracellular] + Glycylproline [extracellular] -> H+ [cytosol] + Glycylproline [cytosol]
   Genes: SLC15A1
   Evidence: PMID 7858848, 14965252, 14977407, 10330047
   MetaNetX MNXR100359

3752. Transport of Glycylproline
   Glycylproline [cytosol] -> Glycylproline [extracellular]
   Evidence: PMID 24870542 Closed in the default model.

3753. Transport of Leucylleucine by the Apical Pept1 Amino Acid Transporters
   H+ [extracellular] + Leucylleucine [extracellular] -> H+ [cytosol] + Leucylleucine [cytosol]
   Genes: SLC15A1
   Evidence: PMID 7858848, 14965252, 14977407, 10330047
   MetaNetX MNXR101051

3754. Transport of Leucylleucine, Reversible
   Leucylleucine [cytosol] -> Leucylleucine [extracellular]
   Evidence: PMID 24870542 Closed in the default model.

3755. Transport of Prolylglycine by the Apical Pept1 Amino Acid Transporters
   H+ [extracellular] + L-Prolinylglycine [extracellular] -> H+ [cytosol] + L-Prolinylglycine [cytosol]
   Genes: SLC15A1
   Evidence: PMID 7858848, 14965252, 14977407, 10330047
   MetaNetX MNXR103189

3756. Transport of Prolylglycine
   L-Prolinylglycine [cytosol] -> L-Prolinylglycine [extracellular]
   Evidence: PMID 24870542 Closed in the default model.

3757. Vitamin Transport by ABCa4
   ATP [cytosol] + H2O [cytosol] + retinal [extracellular] -> ADP [cytosol] + H+ [cytosol] + Pi [cytosol] + retinal [cytosol]
   Genes: ABCA4 Closed in the default model.

3758. Transport of Retinal
   retinal [cytosol] <-> retinal [extracellular]
   Evidence: PMID 24870542

3759. Transport of O-Propanoylcarnitine
   Na+ [cytosol] + O-propanoylcarnitine [cytosol] -> Na+ [extracellular] + O-propanoylcarnitine [extracellular]
   Genes: SLC22A5

3760. Transport of O-Propanoylcarnitine
   O-propanoylcarnitine [extracellular] -> O-propanoylcarnitine [cytosol] Closed in the default model.

3761. Transport of O-Propanoylcarnitine, Sodium Symport
   O-propanoylcarnitine [cytosol] -> O-propanoylcarnitine [extracellular] Closed in the default model.

3762. Transport of 6Z,9Z-Octadecadienoylcarnitine
   (6Z,9Z)-octadecadienoylcarnitine [cytosol] + Na+ [cytosol] -> Na+ [extracellular] + (6Z,9Z)-octadecadienoylcarnitine [extracellular]
   Genes: SLC22A5 Closed in the default model.

3763. Transport of 6Z,9Z-Octadecadienoylcarnitine
   (6Z,9Z)-octadecadienoylcarnitine [extracellular] <-> (6Z,9Z)-octadecadienoylcarnitine [cytosol]

3764. Transport of L-Oleoylcarnitine
   Na+ [cytosol] + octadecenoylcarnitine(5) [cytosol] -> Na+ [extracellular] + octadecenoylcarnitine(5) [extracellular]
   Genes: SLC22A5

3765. Transport of L-Oleoylcarnitine
   octadecenoylcarnitine(5) [extracellular] -> octadecenoylcarnitine(5) [cytosol] Closed in the default model.

3766. Transport of O-Octadecanoyl-R-Carnitine
   Na+ [cytosol] + stearoylcarnitine [cytosol] -> Na+ [extracellular] + stearoylcarnitine [extracellular]
   Genes: SLC22A5 Closed in the default model.

3767. Transport of O-Octadecanoyl-R-Carnitine
   stearoylcarnitine [extracellular] <-> stearoylcarnitine [cytosol]

3768. Transport of Palmitoleoyl-Carnitine
   Na+ [cytosol] + palmitoleoyl-carnitine [cytosol] -> Na+ [extracellular] + palmitoleoyl-carnitine [extracellular]
   Genes: SLC22A5 Closed in the default model.

3769. Transport of Palmitoleoyl-Carnitine
   palmitoleoyl-carnitine [extracellular] -> palmitoleoyl-carnitine [cytosol] Closed in the default model.

3770. Transport of Elaidic Carnitine, Sodium Symport, EC 3.1.1.4
   (9E)-octadecenoylcarnitine [cytosol] + Na+ [cytosol] -> Na+ [extracellular] + (9E)-octadecenoylcarnitine [extracellular] Closed in the default model.

3771. Transport of Elaidic Carnitine
   (9E)-octadecenoylcarnitine [extracellular] -> (9E)-octadecenoylcarnitine [cytosol] Closed in the default model.

3772. Transport of Elaidic Carnitine by Diffusion
   (9E)-octadecenoylcarnitine [cytosol] -> (9E)-octadecenoylcarnitine [extracellular] Closed in the default model.

3773. Transport of Tetradecanoyl Carnitine, Sodium Symport, EC 3.1.1.4
   Na+ [cytosol] + tetradecenoylcarnitine(5) [cytosol] <-> Na+ [extracellular] + tetradecenoylcarnitine(5) [extracellular]

3774. Transport of Tetradecanoyl Carnitine
   tetradecenoylcarnitine(5) [extracellular] -> tetradecenoylcarnitine(5) [cytosol] Closed in the default model.

3775. Transport of 12-Hydroperoxyeicosa-5, 8, 10, 14-Tetraenoate, by FATP, EC 3.1.1.4
   12(S)-HPETE [cytosol] + ATP [cytosol] + H2O [cytosol] -> 12(S)-HPETE [extracellular] + ADP [cytosol] + H+ [cytosol] + Pi [cytosol]
   Evidence: PMID 9831619, 5555776, 23104810 Closed in the default model.

3776. Transport of 12-Hydroperoxyeicosa-5, 8, 10, 14-Tetraenoate, by Diffusion
   12(S)-HPETE [extracellular] -> 12(S)-HPETE [cytosol]
   Evidence: PMID 17494091, 17164132, 8593700

3777. Transport of 15(S)-HPETE, Active Transport, EC 3.1.1.4
   15(S)-HPETE [cytosol] + ATP [cytosol] + H2O [cytosol] -> ADP [cytosol] + H+ [cytosol] + Pi [cytosol] + 15(S)-HPETE [extracellular]
   Evidence: PMID 23104810 Closed in the default model.

3778. Transport of 15(S)-HPETE, Diffusion
   15(S)-HPETE [extracellular] -> 15(S)-HPETE [cytosol]
   Evidence: PMID 17494091, 17164132, 8593700

3779. Transport of 5-Amino-4-Oxopentanoate, Proton Symport, EC 3.1.1.4
   5-aminolevulinate [cytosol] + 2 H+ [cytosol] <-> 2 H+ [extracellular] + 5-aminolevulinate [extracellular]
   Evidence: PMID 11752223

3780. 5-Aminolevulinate Transport in via Proton Symport
   H+ [extracellular] + 5-aminolevulinate [extracellular] -> 5-aminolevulinate [cytosol] + H+ [cytosol]
   Evidence: PMID 21749716
   MetaNetX MNXR95061 Closed in the default model.

3781. Transport of 11, 12-EET, FATP
   11,12-EET [cytosol] + ATP [cytosol] + H2O [cytosol] -> ADP [cytosol] + H+ [cytosol] + Pi [cytosol] + 11,12-EET [extracellular]
   Evidence: PMID 23104810 Closed in the default model.

3782. Transport of 11, 12-EET, Diffusion
   11,12-EET [extracellular] -> 11,12-EET [cytosol]
   Evidence: PMID 17494091, 17164132, 8593700

3783. Transport of 14, 15-EET, Active Transport
   14,15-EET [cytosol] + ATP [cytosol] + H2O [cytosol] -> ADP [cytosol] + H+ [cytosol] + Pi [cytosol] + 14,15-EET [extracellular]
   Evidence: PMID 9831619, 5555776, 23104810 Closed in the default model.

3784. Transport of 14, 15-EET, Diffusion
   14,15-EET [extracellular] -> 14,15-EET [cytosol]
   Evidence: PMID 17494091, 17164132, 8593700

3785. Transport of 12S-HHT, FATP
   12(S)-HHT [cytosol] + ATP [cytosol] + H2O [cytosol] -> ADP [cytosol] + H+ [cytosol] + Pi [cytosol] + 12(S)-HHT [extracellular]
   Evidence: PMID 24653705, 9831619, 5555776, 23104810

3786. Transport of 12S-HHT by Diffusion
   12(S)-HHT [extracellular] -> 12(S)-HHT [cytosol]
   Evidence: PMID 17494091, 17164132, 8593700 Closed in the default model.

3787. Transport of 15-Hydroxy- (8Z, 11Z, 13E)-Eicosatrienoate, Active Transport
   15(S)-HETrE [cytosol] + ATP [cytosol] + H2O [cytosol] -> ADP [cytosol] + H+ [cytosol] + Pi [cytosol] + 15(S)-HETrE [extracellular]
   Evidence: PMID 24653705, 9831619, 5555776, 23104810

3788. Transport of 15-Hydroxy- (8Z, 11Z, 13E)-Eicosatrienoate, Active
   ATP [cytosol] + H2O [cytosol] + 15(S)-HETrE [extracellular] -> 15(S)-HETrE [cytosol] + ADP [cytosol] + H+ [cytosol] + Pi [cytosol]
   Genes: SLC27A5 or SLC27A6 or SLC27A1 or SLC27A2 or SLC27A3 or SLC27A4
   Evidence: PMID 16868315, 17901542, 16357361, 17495600 Closed in the default model.

3789. Transport of 15(S)-HEPE, Active Transport
   15(S)-HEPE [cytosol] + ATP [cytosol] + H2O [cytosol] -> ADP [cytosol] + H+ [cytosol] + Pi [cytosol] + 15(S)-HEPE [extracellular]
   Evidence: PMID 24653705, 9831619, 5555776, 23104810 Closed in the default model.

3790. Transport of 15(S)-HEPE, Diffusion
   15(S)-HEPE [extracellular] -> 15(S)-HEPE [cytosol]
   Evidence: PMID 17494091, 17164132, 8593700

3791. Transport of 14, 15-DIHETE, Active Transport
   14,15-DiHETE [cytosol] + ATP [cytosol] + H2O [cytosol] -> ADP [cytosol] + H+ [cytosol] + Pi [cytosol] + 14,15-DiHETE [extracellular]
   Evidence: PMID 24653705, 9831619, 5555776, 23104810